One subsystem of 36839.0 (lanl/friendlyNets), a genome-scale metabolic model of Clostridium felsineum: 13 reactions and 13 genes.
The model file names no subsystems; reactions are grouped by the subsystem or pathway that their identifiers have in BiGG, VMH, KEGG or MetaCyc, so a group may be only a fragment of its pathway.

1. CoA:apo-[acyl-carrier-protein] pantetheinephosphotransferase, EC 2.7.8.-, 2.7.8.7
   apo-ACP + CoA ⇌ Adenosine 3-5-bisphosphate + ACP  (cytosol)
   Genes: WP_077834310.1

2. ATP:pantothenate 4'-phosphotransferase, EC 2.7.1.33
   PAN + ATP → ADP + H+ + 4-phosphopantothenate  (cytosol)
   Genes: WP_077835932.1

3. (R)-4'-Phosphopantothenate:L-cysteine ligase, EC 6.3.2.5
   CTP + 4-phosphopantothenate + L-Cysteine → (R)-4'-Phosphopantothenoyl-L-cysteine + PPi + CMP + 2 H+  (cytosol)
   Genes: WP_077833765.1

4. N-[(R)-4'-Phosphopantothenoyl]-L-cysteine carboxy-lyase, EC 4.1.1.36
   H+ + (R)-4'-Phosphopantothenoyl-L-cysteine → CO2 + Phosphopantetheine  (cytosol)
   Genes: WP_077833765.1

5. ATP:pantetheine-4'-phosphate adenylyltransferase, EC 2.7.7.3
   Phosphopantetheine + ATP → PPi + Dephospho-CoA  (cytosol)
   Genes: WP_077833781.1

6. ATP:dephospho-CoA 3'-phosphotransferase, EC 2.7.1.24
   Dephospho-CoA + ATP → ADP + CoA + H+  (cytosol)
   Genes: WP_077833388.1

7. (R)-4'-Phosphopantothenate:L-cysteine ligase, EC 6.3.2.5, 6.3.2.51
   ATP + L-Cysteine + 4-phosphopantothenate → PPi + AMP + 2 H+ + (R)-4'-Phosphopantothenoyl-L-cysteine  (cytosol)
   Genes: WP_077833765.1

8. ATP:pantothenate 4'-phosphotransferase, EC 2.7.1.33
   N-Pantothenoylcysteine + ATP → ADP + H+ + (R)-4'-Phosphopantothenoyl-L-cysteine  (cytosol)
   Genes: WP_077835932.1

9. (R)-Pantoate:NADP+ 2-oxidoreductase, EC 1.1.1.169
   Pantoate + NADP ⇌ 2-Dehydropantoate + NADPH + H+  (cytosol)
   Genes: WP_077835973.1 or WP_077853241.1 or WP_077852346.1 or WP_077851456.1 or WP_077852926.1

10. 5,10-Methylenetetrahydrofolate:3-methyl-2-oxobutanoate hydroxymethyltransferase, EC 2.1.2.11
   H2O + 3-Methyl-2-oxobutanoate + 5-10-Methylenetetrahydrofolate ⇌ Tetrahydrofolate + 2-Dehydropantoate  (cytosol)
   Genes: WP_077835293.1

11. ATP:pantothenate 4'-phosphotransferase, EC 2.7.1.33, 2.7.1.34
   Pantetheine + ATP → ADP + H+ + Phosphopantetheine  (cytosol)
   Genes: WP_077835932.1

12. 2,3-Dihydroxy-3-methylbutanoate:NADP+ oxidoreductase (isomerizing), EC 1.1.1.86
   ALCTT + NADPH + H+ ⇌ NADP + 2,3-Dihydroxy-isovalerate  (cytosol)
   Genes: WP_077851320.1

13. 2,3-Dihydroxy-3-methylbutanoate hydro-lyase, EC 4.2.1.9
   2,3-Dihydroxy-isovalerate → 3-Methyl-2-oxobutanoate + H2O  (cytosol)
   Genes: WP_077833975.1

Genes: WP_077833765.1, WP_077833975.1, WP_077833388.1, WP_077833781.1, WP_077834310.1, WP_077835932.1, WP_077835973.1, WP_077853241.1, WP_077852346.1, WP_077851456.1, WP_077852926.1, WP_077835293.1, WP_077851320.1

Subsystem: Pantothenate and CoA biosynthesis